Propanoate metabolism in Collinsella aerofaciens
Subsystem of 74426.49 (emmamglass/PATHGENN), a genome-scale metabolic model of Collinsella aerofaciens. It holds 6 reactions and 10 genes.
The model file names no subsystems; reactions are grouped by the subsystem or pathway that their identifiers have in BiGG, VMH, KEGG or MetaCyc, so a group may be only a fragment of its pathway.
Gene identifiers with a prefix, such as caer:CSV91_01415, appear to be sequence matches in KEGG and can belong to other species.

reaction | equation | compartment | EC | gene rule | PMID
ATP:propanoate phosphotransferase | Propionate + ATP <-> Propionyl phosphate + ADP | cytosol | 2.7.2.1, 2.7.2.15 | caer:CSV91_01415 or caer:CSV91_01410 | -
PTAALT-RXN | Phosphate + Propionyl-CoA <-> CoA + Propionyl phosphate | cytosol | 2.3.1.-, 2.3.1.222, 2.3.1.8 | caer:CSV91_00995 or caer:CSV91_01420 | -
2-Hydroxybutyrate:NAD+ oxidoreductase | 2-Hydroxybutyrate + NAD <-> NADH + H+ + 2-Oxobutyrate | cytosol | 1.1.1.27 | caer:CSV91_01260 or caer:CSV91_08855 | -
2-Oxobutanoate formate lyase | 2-Oxobutyrate + CoA <-> Propionyl-CoA + Formate | cytosol | 2.3.1.-, 2.3.1.54 | caer:CSV91_06015 or caer:CSV91_06010 | -
R02528 | NADPH + H+ + 2-Oxopropanal <-> Acetol + NADP | cytosol | 1.1.1.- | cco:CCC13826_1900 | -
Propane-1,2-diol:NAD+ oxidoreductase | 1,2-Propanediol + NAD <-> NADH + H+ + L-Lactaldehyde | cytosol | 1.1.1.77 | caer:CSV91_04495 | -

Genes: caer:CSV91_06015, caer:CSV91_06010, caer:CSV91_01415, caer:CSV91_01410, caer:CSV91_01260, caer:CSV91_08855, caer:CSV91_00995, caer:CSV91_01420, cco:CCC13826_1900, caer:CSV91_04495